Bile acid biosynthesis in Homo sapiens (part 2 of 2)
Subsystem of blankName (saracardoso/Metabolic_Models), a genome-scale metabolic model of Homo sapiens. It holds 230 reactions and 97 genes.

- 5beta-cholestane-3alpha,7alpha-diol + H+ + NADPH + O2 → 5beta-cholestane-3alpha,7alpha,26-triol + H2O + NADP+ in the mitochondria. MAR01682 (EC 1.14.13.15), encoded by CYP27A1. PMID 1708392, 2019602, 9660774.
- 5beta-cholestane-3alpha,7alpha,26-triol + NADP+ → 3alpha,7alpha-dihydroxy-5beta-cholestan-26-al + H+ + NADPH in the mitochondria. MAR01685 (EC 1.14.13.15), encoded by CYP27A1. PMID 1708392, 9660774.
- 3alpha,7alpha-dihydroxy-5beta-cholestan-26-al + NADPH + O2 → 3alpha,7alpha-dihydroxy-5beta-cholestanate + H2O + NADP+ in the mitochondria. MAR01693 (EC 1.14.13.15), encoded by CYP27A1. PMID 1708392, 9660774.
- 3alpha,7alpha-dihydroxy-5beta-cholestan-26-al + H2O + NADP+ ⇌ 3alpha,7alpha-dihydroxy-5beta-cholestanate + 2 H+ + NADPH in the mitochondria. RE1807M (EC 1.14.13.67), encoded by CYP27A1. PMID 9660774.
- 5beta-cholestane-3alpha,7alpha,26-triol + NAD+ ⇌ 3alpha,7alpha-dihydroxy-5beta-cholestan-26-al + H+ + NADH in the mitochondria. RE1804M (EC 1.5.3.11), encoded by CYP27A1. PMID 9660774.
- 5beta-cholestane-3alpha,7alpha,26-triol + H+ + NADPH + O2 → 3alpha,7alpha-dihydroxy-5beta-cholestan-26-al + 2 H2O + NADP+ in the mitochondria. 5-Beta-Cytochrome P450, Family 27, Subfamily A, Polypeptide 1 (EC 1.14.13.15), encoded by CYP27A1.
- 5beta-cholestane-3alpha,7alpha-diol + H+ + NADPH + O2 → 5beta-cholestane-3alpha,7alpha,27-triol + H2O + NADP+ in the mitochondria. MAR01687 (EC 1.14.15.15), encoded by CYP27A1. PMID 11454857.
- 5beta-cholestane-3alpha,7alpha,27-triol + NAD+ → 3alpha,7alpha-dihydroxy-5beta-cholestan-27-al + H+ + NADH in the mitochondria. MAR01689 (EC 1.14.15.15), encoded by CYP27A1. PMID 9660774.
- 3alpha,7alpha-dihydroxy-5beta-cholestan-27-al + H2O + NADP+ → 3alpha,7alpha-dihydroxy-5beta-cholestanate + 2 H+ + NADPH in the mitochondria. MAR01691 (EC 1.14.13.15), encoded by CYP27A1. PMID 9660774.
- 3alpha,7alpha-dihydroxy-5beta-cholestanate + ATP + CoA → 25(R)DHCA-CoA + AMP + PPi in the endoplasmic reticulum. MAR01699 (EC 6.2.1.28, 6.2.1.7), encoded by SLC27A5 or SLC27A2. PMID 10198260, 12543708, 3183523. Closed in the default model.
- 3alpha,7alpha-dihydroxy-5beta-cholestanate + ATP + CoA → 25(R)DHCA-CoA + AMP + PPi in the peroxisome. MAR01700 (EC 6.2.1.28, 6.2.1.7), encoded by SLC27A5 or SLC27A2. PMID 10198260, 12543708, 3183523.
- 25(R)DHCA-CoA ⇌ 25(S)DHCA-CoA in the peroxisome. MAR01703 (EC 5.1.99.4), encoded by AMACR. PMID 7649182, 11060344, 10655068.
- 25(S)DHCA-CoA + O2 → 3alpha,7alpha-dihydroxy-5beta-cholest-24-enoyl-CoA + H2O2 in the peroxisome. MAR01704 (EC 1.17.99.3), encoded by ACOX2. PMID 8943006, 8387517.
- 3alpha,7alpha-dihydroxy-5beta-cholest-24-enoyl-CoA + H2O → (24R,25R)3alpha,7alpha,24-trihydroxy-5beta-cholestanoyl-CoA in the peroxisome. MAR01706 (EC 4.2.1.107), encoded by ACAA1 and EHHADH and HSD17B4. PMID 8902629.
- (24R,25R)3alpha,7alpha,24-trihydroxy-5beta-cholestanoyl-CoA + NAD+ → 3alpha,7alpha-dihydroxy-24-oxo-5beta-cholestanoyl coa + H+ + NADH in the peroxisome. MAR01708 (EC 4.2.1.107), encoded by ACAA1 and EHHADH and HSD17B4. PMID 8902629.
- 3alpha,7alpha-dihydroxy-24-oxo-5beta-cholestanoyl coa + CoA → chenodeoxycholoyl-CoA + propanoyl-CoA in the peroxisome. MAR01710 (EC 2.3.1.176, 2.3.1.154), encoded by ACAA1 or SCP2 or MYO5B. PMID 1703300, 10706581.
- chenodeoxycholoyl-CoA + taurine → CoA + taurochenodeoxycholate in the peroxisome. MAR01720 (EC 2.3.1.65), encoded by BAAT. PMID 12810727, 6884990.
- chenodeoxycholoyl-CoA + glycine → CoA + glycochenodeoxycholate in the peroxisome. Bile Acid Coenzyme A: Amino Acid N-Acyltransferase (EC 2.3.1.65), encoded by BAAT. Closed in the default model.
- (24R,25R)3alpha,7alpha,24-trihydroxy-5beta-cholestanoyl-CoA + 2 H+ + 2 NADPH + O2 → 3alpha,7alpha-dihydroxy-5beta-cholest-24-enoyl-CoA + 3 H2O + 2 NADP+ in the peroxisome. Hydroxysteroid (17-Beta) Dehydrogenase 4, encoded by HSD17B4.
- 3alpha,7alpha-dihydroxy-5beta-cholest-24-enoyl-CoA + FADH2 + 0.5 O2 → (24R,25R)3alpha,7alpha,24-trihydroxy-5beta-cholestanoyl-CoA + FAD in the peroxisome. Acyl-Coenzyme A Oxidase 2, Branched Chain (EC 1.3.3.6), encoded by ACOX2. PMID 11181649. Closed in the default model.
- 7 3alpha,7alpha-dihydroxy-5beta-cholest-24-enoyl-CoA + 3 CO2 + 8 CoA + 2 H2O → 8 propanoyl-CoA + 7 Chenodeoxyglycocholoyl Coenzyme A in the peroxisome. Peroxisomal Thiolase 2 (EC 2.7.7.4), encoded by SCP2. PMID 1703300.
- glycine + Chenodeoxyglycocholoyl Coenzyme A → CoA + glycochenodeoxycholate in the peroxisome. Bile Acid Coenzyme A: Amino Acid N-Acyltransferase (EC 2.3.1.65), encoded by BAAT.
- 25(R)DHCA-CoA + 0.5 O2 → 3alpha,7alpha-dihydroxy-5beta-cholest-24-enoyl-CoA + H2O in the peroxisome. Alpha-Methylacyl Coenzyme A Racemase (Reductase) (EC 5.1.99.4), encoded by AMACR.
- 25(R)DHCA-CoA + CoA + O2 → chenodeoxycholoyl-CoA + H2O + propanoyl-CoA in the peroxisome. Propionyl Coenzyme A C2-Trimethyltridecanoyltransferase (EC 2.3.1.154), encoded by SCP2. PMID 10706581.
- AMP + chenodeoxycholoyl-CoA + PPi → ATP + chenodiol + CoA in the endoplasmic reticulum. MAR01727 (EC 6.2.1.7), encoded by SLC27A5 or SLC27A2. PMID 10749848, 10884298, 15026425, 438652, 6173037. Closed in the default model.
- cholesterol + H+ + NADPH + O2 → 24-hydroxycholesterol + H2O + NADP+ in the cytosol. MAR01735 (EC 1.14.13.98), encoded by CYP46A1. PMID 14640697, 10377398.
- 24-hydroxycholesterol + H+ + NADPH + O2 → cholest-5-ene-3beta,7alpha,24(S)-triol + H2O + NADP+ in the cytosol. MAR01737 (EC 1.14.13.99), encoded by CYP39A1. PMID 10748047. Closed in the default model.
- cholest-5-ene-3beta,7alpha,24(S)-triol + NAD+ → 4-cholesten-7alpha,24(S)-diol-3-one + H+ + NADH in the cytosol. MAR01738 (EC 1.1.1.181), encoded by HSD3B7. PMID 12679481, 11067870.
- 4-cholesten-7alpha,24(S)-diol-3-one + H+ + NADPH + O2 → 4-cholesten-7alpha,12alpha,24(S)-triol-3-one + H2O + NADP+ in the cytosol. MAR01739 (EC 1.14.13.95), encoded by CYP8B1. PMID 10051404.
- 4-cholesten-7alpha,12alpha,24(S)-triol-3-one + H+ + NADPH → 5beta-cholestan-7alpha,12alpha,24(S)-triol-3-one + NADP+ in the cytosol. MAR01740 (EC 1.3.1.3), encoded by AKR1D1. PMID 7508385.
- 5beta-cholestan-7alpha,12alpha,24(S)-triol-3-one + H+ + NADPH → 5beta-cholestan-3alpha,7alpha,12alpha,24(S)-tetrol + NADP+ in the cytosol. MAR01742 (EC 1.1.1.50), encoded by AKR1C4. PMID 11158055.
- 4-cholesten-7alpha,24(S)-diol-3-one + H+ + NADPH → 5beta-cholestan-7alpha,24(S)-diol-3-one + NADP+ in the cytosol. MAR01741 (EC 1.3.1.3), encoded by AKR1D1. PMID 7508385.
- 5beta-cholestan-7alpha,24(S)-diol-3-one + H+ + NADPH → 5beta-cholestan-3alpha,7alpha,24(S)-triol + NADP+ in the cytosol. MAR01743 (EC 1.1.1.50), encoded by AKR1C4. PMID 11158055.
- 5beta-cholestan-3alpha,7alpha,12alpha,24(S)-tetrol + H+ + NADPH + O2 → 5beta-cholestan-3alpha,7alpha,12alpha,24(S),27-pentol + H2O + NADP+ in the mitochondria. MAR01746 (EC 1.14.13.15), encoded by CYP27A1. PMID 1708392, 2019602, 9660774.
- 5beta-cholestan-3alpha,7alpha,12alpha,24(S),27-pentol + H+ + NADPH + O2 → 3alpha,7alpha,12alpha,24(S)-tetrahydroxy-5beta-cholestan-27-al + 2 H2O + NADP+ in the mitochondria. MAR01748 (EC 1.14.13.15), encoded by CYP27A1. PMID 1708392, 9660774.
- 3alpha,7alpha,12alpha,24(S)-tetrahydroxy-5beta-cholestan-27-al + NADPH + O2 → H2O + NADP+ + tetraHCA in the mitochondria. MAR01750 (EC 1.14.13.15), encoded by CYP27A1. PMID 1708392, 9660774.
- 5beta-cholestan-3alpha,7alpha,24(S)-triol + H+ + NADPH + O2 → 5beta-cholestan-3alpha,7alpha,24(S),27-tetrol + H2O + NADP+ in the mitochondria. MAR01747 (EC 1.14.13.15), encoded by CYP27A1. PMID 1708392, 2019602, 9660774.
- 5beta-cholestan-3alpha,7alpha,24(S),27-tetrol + H+ + NADPH + O2 → 3alpha,7alpha,24(S)-trihydroxy-5beta-cholestan-27-al + 2 H2O + NADP+ in the mitochondria. MAR01749 (EC 1.14.13.15), encoded by CYP27A1. PMID 1708392, 9660774.
- 3alpha,7alpha,24(S)-trihydroxy-5beta-cholestan-27-al + NADPH + O2 → 3,7,24THCA + H2O + NADP+ in the mitochondria. MAR01751 (EC 1.14.13.15), encoded by CYP27A1. PMID 1708392, 9660774.
- ATP + CoA + tetraHCA → 25(R)TetraHCA-CoA + AMP + PPi in the cytosol. MAR01754 (EC 6.2.1.7), encoded by SLC27A5 or SLC27A2. PMID 10479480, 10749848, 11980911.
- 3,7,24THCA + ATP + CoA → 3,7,24THCA-CoA + AMP + PPi in the cytosol. MAR01756 (EC 6.2.1.7), encoded by SLC27A5 or SLC27A2. PMID 10479480, 10749848, 11980911.
- 25(R)TetraHCA-CoA → (24R,25R)3alpha,7alpha,12alpha,24-tetrahydroxy-5beta-cholestanoyl-CoA in the peroxisome. MAR01760 (EC 5.1.99.4), encoded by AMACR. PMID 7649182, 11060344, 10655068.
- 3,7,24THCA-CoA → (24R,25R)3alpha,7alpha,24-trihydroxy-5beta-cholestanoyl-CoA in the peroxisome. MAR01761 (EC 5.1.99.4), encoded by AMACR. PMID 7649182, 11060344, 10655068.
- cholesterol + H+ + NADPH + O2 → 27-hydroxycholesterol + H2O + NADP+ in the mitochondria. MAR01762 (EC 1.14.13.15), encoded by CYP27A1. PMID 1708392.
- 27-hydroxycholesterol + H+ + NADPH + O2 → cholest-5-ene-3beta,7alpha,27-triol + H2O + NADP+ in the cytosol. MAR01765 (EC 1.14.13.100), encoded by CYP7B1. PMID 10588945.
- cholest-5-ene-3beta,7alpha,27-triol + NAD+ → 4-cholesten-7alpha,27-diol-3-one + H+ + NADH in the cytosol. MAR01766 (EC 1.1.1.181), encoded by HSD3B7. PMID 12679481, 11067870.
- 4-cholesten-7alpha,27-diol-3-one + H+ + NADPH + O2 → 4-cholesten-7alpha,12alpha,27-triol-3-one + H2O + NADP+ in the cytosol. MAR01767 (EC 1.14.13.95), encoded by CYP8B1. PMID 10051404.
- 4-cholesten-7alpha,12alpha,27-triol-3-one + H+ + NADPH → 5beta-cholestan-7alpha,12alpha,27-triol-3-one + NADP+ in the cytosol. MAR01768 (EC 1.3.1.3), encoded by AKR1D1. PMID 7508385.
- 5beta-cholestan-7alpha,12alpha,27-triol-3-one + H+ + NADPH → 5beta-cholestane-3alpha,7alpha,12alpha,26-tetrol + NADP+ in the cytosol. MAR01770 (EC 1.1.1.50), encoded by AKR1C4. PMID 11158055.
- 4-cholesten-7alpha,27-diol-3-one + H+ + NADPH → 5beta-cholestan-7alpha,27-diol-3-one + NADP+ in the cytosol. MAR01769 (EC 1.3.1.3), encoded by AKR1D1. PMID 7508385. Closed in the default model.
- 5beta-cholestan-7alpha,27-diol-3-one + H+ + NADPH → 5beta-cholestane-3alpha,7alpha,26-triol + NADP+ in the cytosol. MAR01771 (EC 1.1.1.50), encoded by AKR1C4. PMID 11158055. Closed in the default model.
- cholesterol + H+ + NADPH + O2 → 25-hydroxycholesterol + H2O + NADP+ in the endoplasmic reticulum. MAR01776 (EC 1.14.99.38), encoded by CH25H. PMID 9852097.
- 25-hydroxycholesterol + H+ + NADPH + O2 → cholest-5-ene-3beta,7alpha,25-triol + H2O + NADP+ in the endoplasmic reticulum. MAR01777 (EC 1.14.13.100), encoded by CYP7B1. PMID 10588945. Closed in the default model.
- 25-hydroxycholesterol + NADP+ → 7alpha-hydroxycholest-4-en-3-one + H+ + NADPH in the endoplasmic reticulum. Cholest-5-Ene-3Beta, 7Alpha-Diol:NAD+ 3-Oxidoreductase Bile Acid Biosynthesis (EC 1.1.1.181), encoded by HSD3B7. PMID 12679481. Closed in the default model.
- cholesterol + H+ + NADPH + O2 → 20-hydroxycholesterol + H2O + NADP+ in the endoplasmic reticulum. MAR01781 (EC 1.14.99.38), encoded by CH25H. PMID 9852097. Closed in the default model.
- 20-hydroxycholesterol + NAD+ → 7alpha-hydroxycholest-4-en-3-one + H+ + NADH in the endoplasmic reticulum. MAR01783 (EC 1.1.1.145, 5.3.3.1), encoded by HSD3B1 or HSD3B2. PMID 11067870, 11454857, 10599696, 1401999. Closed in the default model.
- cholesterol + H+ + NADPH + O2 → 26-hydroxycholesterol + H2O + NADP+ in the mitochondria. MAR01784 (EC 1.14.99.38), encoded by CH25H. PMID 9852097. Closed in the default model.
- 26-hydroxycholesterol + NAD+ ⇌ H+ + NADH + 7alpha-hydroxycholest-4-en-3-one in the mitochondria. RE2814M (EC 3.5.1.14), no gene assigned.
- 5beta-cholestane-3alpha,7alpha-diol + 2 NADP+ ⇌ 2 H+ + 2 NADPH + 7alpha-hydroxycholest-4-en-3-one in the mitochondria. 3Alpha-Hydroxysteroid 3-Dehydrogenase (Si-Specific) (EC 1.1.1.50), no gene assigned. PMID 11454857.
- cholesterol + H+ + NADPH + O2 → 26-hydroxycholesterol + H2O + NADP+ in the endoplasmic reticulum. MAR01785 (EC 1.14.99.38), encoded by CH25H. PMID 9852097. Closed in the default model.
- 26-hydroxycholesterol + NAD+ → 7alpha-hydroxycholest-4-en-3-one + H+ + NADH in the endoplasmic reticulum. MAR01787, no gene assigned. Closed in the default model.
- 26-hydroxycholesterol + H+ + NADPH + O2 → H2O + NADP+ + cholest-5-ene-3beta,7alpha,27-triol in the endoplasmic reticulum. Oxysterol 7Alpha-Hydroxylase, encoded by CYP7B1. Closed in the default model.
- cholesterol + H+ + NADPH + O2 → 26-hydroxycholesterol + H2O + NADP+ in the cytosol. MAR01786 (EC 1.14.99.38), encoded by CH25H. PMID 9852097.
- 26-hydroxycholesterol + H+ + NADPH + O2 → cholest-5-ene-3beta,7alpha,27-triol + H2O + NADP+ in the cytosol. MAR01797 (EC 1.14.13.-), encoded by CYP2E1 or CYP27A1. PMID 11181760, 11067870, 11454857. Closed in the default model.
- 5beta-cholestan-3alpha,7alpha,12alpha-triol + H+ + NADPH + O2 → 5beta-cholestane-3alpha,7alpha,12alpha,25-tetrol + H2O + NADP+ in the endoplasmic reticulum. MAR01810 (EC 1.14.13.67), encoded by CYP3A4. PMID 11454857, 9931427, 10706592.
- 5beta-cholestane-3alpha,7alpha,12alpha,25-tetrol + H+ + NADPH + O2 → 5beta-cholestane-3alpha,7alpha,12alpha,24s,25-pentol + H2O + NADP+ in the endoplasmic reticulum. MAR01811 (EC 1.14.13.15), encoded by CYP27A1. PMID 11454857.
- 3alpha,7alpha,12alpha,25-tetrahydroxy-5beta-cholestane-24-one + H+ + NADPH ⇌ 5beta-cholestane-3alpha,7alpha,12alpha,24s,25-pentol + NADP+ in the endoplasmic reticulum. MAR01813 (EC 1.1.1.-), encoded by HSD17B14 or HSD3B7 or DHRS2 or HTATIP2 or RDH10 or MDH1B or RDH12 or CBR4 or CTBP1 or RDH13 or BDH2 or HSD11B1L or SDR9C7 or SDR16C5 or HSD11B2 or SDR42E2 or SDR42E1 or WWOX or AKR1C1 or ADH5 or AKR1B10 or HSD17B11 or AKR1C4 or HSD17B8 or AKR1B15 or RDH14. PMID 9931427, 10706592.
- cholate + H2O + NADP+ → 3alpha,12alpha-dihydroxy-5beta-cholanate + H+ + NADPH + O2 in the endoplasmic reticulum. MAR01831 (EC 1.14.13.17), encoded by CYP7A1. PMID 12393855, 11344576. Closed in the default model.
- 3alpha,12alpha-dihydroxy-5beta-cholanate + ATP + CoA → AMP + deoxycholoyl-CoA + PPi in the endoplasmic reticulum. MAR01833 (EC 6.2.1.7), encoded by SLC27A5 or SLC27A2. PMID 6639941. Closed in the default model.
- 3alpha,12alpha-dihydroxy-5beta-cholanate + UDP-glucuronate → UDP + Deoxycholic acid-24glucuronide, CDA-24G in the endoplasmic reticulum. UDP-Glucuronosyltransferase (UGT) ER (deoxycholic acid) (EC 2.4.1.17), encoded by UGT2B7 or UGT2A1. PMID 23756265, 21995321. Closed in the default model.
- 3alpha,12alpha-dihydroxy-5beta-cholanate + UDP-glucuronate → UDP + Deoxycholic acid-3glucuronide, CDA-3G in the endoplasmic reticulum. UDP-Glucuronosyltransferase (UGT) ER (deoxycholic acid) (EC 2.4.1.17), encoded by UGT2B7 or UGT2A1. PMID 23756265, 21995321. Closed in the default model.
- H+ + lithocholate + NADPH + O2 → 3alpha,12alpha-dihydroxy-5beta-cholanate + H2O + NADP+ in the endoplasmic reticulum. MAR01840 (EC 1.14.13.95), encoded by CYP8B1. PMID 11980911. Closed in the default model.
- AMP + H+ + PPi + taurolithocholate → ATP + lithocholate + taurine in the peroxisome. MAR01842 (EC 6.2.1.-, 2.3.1.65), encoded by BAAT. PMID 11980911, 11980911. Closed in the default model.
- glycolithocholate + PAPS → H+ + PAP + sulfoglycolithocholate in the cytosol. MAR01846 (EC 2.8.2.14), encoded by SULT2A1.
- cysteine + O2 → 3-sulfinoalanine + 2 H+ in the cytosol. MAR03908 (EC 1.13.11.20), encoded by CDO1. PMID 7524679.
- 3-sulfinoalanine + 2 H+ → CO2 + hypotaurine in the cytosol. MAR03910 (EC 4.1.1.15, 4.1.1.29), encoded by GAD1 or GAD2 or CSAD. PMID 1516767, 6128735, 6956856.
- 2 3-sulfinoalanine + 2 H+ + O2 → 2 L-cysteate in the cytosol. MAR08063, no gene assigned. Closed in the default model.
- H+ + L-cysteate → CO2 + taurine in the cytosol. MAR08065 (EC 4.1.1.15, 4.1.1.29), encoded by GAD1 or GAD2 or CSAD.
- cysteamine + O2 → H+ + hypotaurine in the cytosol. MAR04679 (EC 1.13.11.19), encoded by ADO. PMID 17153586, 17581819, 3657558. Closed in the default model.
- 2 3-sulfinoalanine + 2 H+ + O2 → 2 L-cysteate in the mitochondria. MAR08064, no gene assigned.
- cholesterol + H+ + NADPH + O2 → H2O + NADP+ + 24-hydroxycholesterol in the endoplasmic reticulum. Cytochrome P450, Family 46, Subfamily A, Polypeptide 1, encoded by CYP46A1. Closed in the default model.
- H+ + NADPH + O2 + 24-hydroxycholesterol → H2O + NADP+ + cholest-5-ene-3beta,7alpha,24(S)-triol in the endoplasmic reticulum. Oxysterol 7-Alpha-Hydroxylase (EC 1.14.13.15), encoded by CYP39A1. Closed in the default model.
- NAD+ + 20-hydroxycholesterol → H+ + NADH + 7alpha-hydroxycholest-4-en-3-one in the mitochondria. Steroid Delta-Isomerase (EC 5.3.3.1), encoded by HSD3B1 or HSD3B2. PMID 10599696, 11067870, 11454857, 1401999. Closed in the default model.
- H+ + NADPH + O2 + Chenodeoxycholate → 2 H2O + NADP+ + 7-Ketolithocholate in the cytosol. Formation of 7-Ketolithocholate, no gene assigned. PMID 11344576, 6631218.
- H+ + NADPH + 7-Ketolithocholate → NADP+ + ursodeoxycholate in the cytosol. Formation of Ursodeoxycholate, no gene assigned. PMID 11344576, 6631218.
- ATP + CoA + ursodeoxycholate → AMP + PPi + Ursodeoxycholyl Coenzyme A in the cytosol. Formation of Ursodeoxycholyl Coa, no gene assigned. PMID 11344576, 6631218.
- PAPS + ursodeoxycholate → H+ + PAP + Ursodeoxycholic acid 3-sulfate in the cytosol. Ursodeoxycholic acid sulfotransferase (EC 2.8.2.14), encoded by SULT2A1. PMID 16949895, 19131563, 25210150.
- ATP + CoA + ursodeoxycholate → AMP + PPi + ursodeoxycholoyl-CoA in the cytosol. MAR10128, no gene assigned.
- H2O + ursodeoxycholoyl-CoA → CoA + H+ + ursodeoxycholate in the cytosol. MAR10129, no gene assigned. Closed in the default model.
- H+ + NADPH + O2 + Chenodeoxycholate → 2 H2O + NADP+ + 3-Dehydrochenodeoxychollyc acid; 7oxo-3alpha-hydroxy-5beta-cholan-24-oic acid in the cytosol. 3-dehydro-chenodehydroxycholic acid formation (EC 1.14.13.97), encoded by CYP3A4. PMID 15708356, 17263554. Closed in the default model.
- cholate + UDP-glucuronate → UDP + Cholic acid-24glucuronide, CA-24G in the endoplasmic reticulum. UDP-Glucuronosyltransferase (UGT) (cholic acid) (EC 2.4.1.17), encoded by UGT2A1. PMID 10529008, 8244999, 21995321, 23756265. Closed in the default model.
- UDP-glucuronate + Chenodeoxycholate → UDP + Chenodeoxycholic acid-24glucuronide, CDCA-24G in the cytosol. UDP-Glucuronosyltransferase (UGT) cytosolic (chenodeoxycholic acid) (EC 2.4.1.17), encoded by UGT2A3 or UGT2A1 or UGT1A3. PMID 17058234, 23756265, 25210150. Closed in the default model.
- UDP-glucuronate + Chenodeoxycholate → UDP + Chenodeoxycholic acid-24glucuronide, CDCA-24G in the endoplasmic reticulum. UDP-Glucuronosyltransferase (UGT) (chenodeoxycholic acid) (EC 2.4.1.17), encoded by UGT2A3 or UGT2A1 or UGT1A3. PMID 17058234, 23756265, 25210150. Closed in the default model.
- UDP-glucuronate + Chenodeoxycholate → UDP + Chenodeoxycholic acid-3glucuronide, CDCA-3G in the cytosol. UDP-Glucuronosyltransferase (UGT) cytosolic (chenodeoxycholic acid) (EC 2.4.1.17), encoded by UGT2A3 or UGT2B7 or UGT2A1. PMID 17058234, 23756265, 25210150, 16749861, 10529008. Closed in the default model.
- UDP-glucuronate + Chenodeoxycholate → UDP + Chenodeoxycholic acid-3glucuronide, CDCA-3G in the endoplasmic reticulum. UDP-Glucuronosyltransferase (UGT) ER (chenodeoxycholic acid) (EC 2.4.1.17), encoded by UGT2A3 or UGT2B7 or UGT2A1. PMID 17058234, 23756265, 25210150, 16749861, 10529008. Closed in the default model.
- H+ + NADPH + O2 + Chenodeoxycholate → H2O + NADP+ + Hyocholic acid; gamma-Muricholate in the cytosol. Chenodeoxycholic acid 6alpha-hydroxylase (EC 1.14.13.97), encoded by CYP3A4. PMID 10216279, 17263554. Closed in the default model.
- UDP-glucuronate + Hyocholic acid; gamma-Muricholate → UDP + Hyocholic acid-24glucuronide, HCA-24G in the cytosol. UDP-Glucuronosyltransferase (UGT) cytosolic (hyocholic acid) (EC 2.4.1.17), encoded by UGT2A3 or UGT2B7 or UGT2A1. PMID 10529008, 8244999, 21995321, 23756265. Closed in the default model.
- UDP-glucuronate + Hyocholic acid; gamma-Muricholate → UDP + Hyocholic acid-6glucuronide, HCA-6G in the cytosol. UDP-Glucuronosyltransferase (UGT) cytosolic (hyocholic acid) (EC 2.4.1.17), encoded by UGT2B4 or UGT2B7. PMID 10529008, 8244999, 23756265. Closed in the default model.
- UDP-glucuronate + Hyocholic acid; gamma-Muricholate → UDP + Hyocholic acid-24glucuronide, HCA-24G in the endoplasmic reticulum. UDP-Glucuronosyltransferase (UGT) (hyocholic acid) (EC 2.4.1.17), encoded by UGT2A3 or UGT2B7 or UGT2A1. PMID 10529008, 8244999, 21995321, 23756265. Closed in the default model.
- UDP-glucuronate + Hyocholic acid; gamma-Muricholate → UDP + Hyocholic acid-6glucuronide, HCA-6G in the endoplasmic reticulum. UDP-Glucuronosyltransferase (UGT) ER (hyocholic acid) (EC 2.4.1.17), encoded by UGT2B4 or UGT2B7. PMID 10529008, 8244999, 23756265. Closed in the default model.
- UDP-glucuronate + hyodeoxycholate → H+ + UDP + Hyodeoxycholic acid-24glucuronide, HDCA-24G in the endoplasmic reticulum. UDP-Glucuronosyltransferase (UGT) (hyodeoxycholic acid) (EC 2.4.1.17), encoded by UGT2A3 or UGT2A1 or UGT1A3. PMID 10529008, 8244999, 21995321, 23756265. Closed in the default model.
- UDP-glucuronate + hyodeoxycholate → H+ + UDP + Hyodeoxycholic acid-6glucuronide, HDCA-6G in the endoplasmic reticulum. UDP-Glucuronosyltransferase (UGT) ER (hyodeoxycholic acid) (EC 2.4.1.17), encoded by UGT2A3 or UGT2B4 or UGT2B7 or UGT2A1. PMID 10529008, 8244999, 23756265. Closed in the default model.
- lithocholate + UDP-glucuronate → UDP + Lithocholic acid-24glucuronide, CDCA-24G in the endoplasmic reticulum. UDP-Glucuronosyltransferase (UGT) ER (lithocholic acid) (EC 2.4.1.17), encoded by UGT2A3 or UGT2B7 or UGT2A1 or UGT1A3. PMID 17058234, 23756265, 25210150. Closed in the default model.
- lithocholate + UDP-glucuronate → UDP + Lithocholic acid-3glucuronide, CDCA-3G in the endoplasmic reticulum. UDP-Glucuronosyltransferase (UGT) ER (lithocholic acid) (EC 2.4.1.17), encoded by UGT2A3 or UGT2B7 or UGT2A1. PMID 17058234, 23756265, 25210150, 16749861, 10529008, 21995321. Closed in the default model.
- PAPS + taurodeoxycholate → H+ + PAP + Taurodeoxycholic acid 3-sulfate in the cytosol. Taurodeoxycholic acid sulfotransferase (EC 2.8.2.14), encoded by SULT2A1. PMID 16949895, 19131563, 25210150. Closed in the default model.
- ATP + CoA + alpha-muricholic acid → AMP + PPi + alpha-muricholoyl-CoA in the cytosol. MAR10080, no gene assigned. PMID 17404808, 19498215. Closed in the default model.
- H2O + alpha-muricholoyl-CoA → CoA + H+ + alpha-muricholic acid in the cytosol. MAR10092, no gene assigned. PMID 12810727, 6884990. Closed in the default model.
- ATP + CoA + beta-muricholic acid → AMP + PPi + beta-muricholoyl-CoA in the cytosol. MAR10094 (EC 6.2.1.7), no gene assigned. PMID 12810727, 6884990. Closed in the default model.
- H2O + beta-muricholoyl-CoA → CoA + H+ + beta-muricholic acid in the cytosol. MAR10095, no gene assigned. PMID 12810727, 6884990. Closed in the default model.
- ATP + CoA + omega-muricholic acid → AMP + PPi + omega-muricholoyl-CoA in the cytosol. MAR10097 (EC 6.2.1.7), no gene assigned. PMID 12810727, 6884990.
- H2O + omega-muricholoyl-CoA → CoA + H+ + omega-muricholic acid in the cytosol. MAR10098, no gene assigned. PMID 12810727, 6884990. Closed in the default model.
- ATP + CoA + hyocholic acid → AMP + PPi + hyocholoyl-CoA in the cytosol. MAR10105 (EC 6.2.1.7), no gene assigned. PMID 12810727, 6884990.
- H2O + hyocholoyl-CoA → CoA + H+ + hyocholic acid in the cytosol. MAR10106, no gene assigned. PMID 12810727, 6884990. Closed in the default model.
- ATP + CoA + dehydrocholic acid → AMP + PPi + dehydrocholoyl-CoA in the cytosol. MAR10111 (EC 6.2.1.7), no gene assigned. PMID 12810727, 6884990.
- H2O + dehydrocholoyl-CoA → CoA + H+ + dehydrocholic acid in the cytosol. MAR10112, no gene assigned. PMID 12810727, 6884990. Closed in the default model.